Pathway: Amino sugar and nucleotide sugar metabolism - Stutzerimonas stutzeri DSM 4166
KEGG pathway psr00520
Organism: Stutzerimonas stutzeri DSM 4166 (Prokaryotes > Bacteria > other Gammaproteobacteria > Stutzerimonas)
The steps and any description are KEGG's general ones. This genome's genes are matched to them by orthology.
Class: Metabolism > Glycan biosynthesis and metabolism

## UDP-MurNAc biosynthesis, Fru-6P => UDP-MurNAc (module M00995, complete in this genome)
(1) D-Fructose 6-phosphate => D-Glucosamine 6-phosphate. L-Glutamine + D-Fructose 6-phosphate <=> L-Glutamate + D-Glucosamine 6-phosphate (R00768, EC 2.6.1.16). Catalysed by glutamine---fructose-6-phosphate transaminase (isomerizing): glmS (PSTAA_4342).
(2) D-Glucosamine 6-phosphate <=> alpha-D-Glucosamine 1-phosphate. alpha-D-Glucosamine 1-phosphate <=> D-Glucosamine 6-phosphate (R02060, EC 5.4.2.10). Catalysed by phosphoglucosamine mutase: PSTAA_3480.
(3) alpha-D-Glucosamine 1-phosphate => N-Acetyl-alpha-D-glucosamine 1-phosphate. Acetyl-CoA + alpha-D-Glucosamine 1-phosphate <=> CoA + N-Acetyl-alpha-D-glucosamine 1-phosphate (R05332, EC 2.3.1.157). Catalysed by bifunctional UDP-N-acetylglucosamine pyrophosphorylase / glucosamine-1-phosphate N-acetyltransferase: glmU (PSTAA_4345).
(4) N-Acetyl-alpha-D-glucosamine 1-phosphate => UDP-N-acetyl-alpha-D-glucosamine. UTP + N-Acetyl-alpha-D-glucosamine 1-phosphate <=> Diphosphate + UDP-N-acetyl-alpha-D-glucosamine (R00416, EC 2.7.7.23). Catalysed by bifunctional UDP-N-acetylglucosamine pyrophosphorylase / glucosamine-1-phosphate N-acetyltransferase: glmU.
(5) UDP-N-acetyl-alpha-D-glucosamine => UDP-N-acetyl-3-(1-carboxyvinyl)-D-glucosamine. Phosphoenolpyruvate + UDP-N-acetyl-alpha-D-glucosamine <=> UDP-N-acetyl-3-(1-carboxyvinyl)-D-glucosamine + Orthophosphate (R00660, EC 2.5.1.7). Catalysed by UDP-N-acetylglucosamine 1-carboxyvinyltransferase: murA (PSTAA_1007).
(6) UDP-N-acetyl-3-(1-carboxyvinyl)-D-glucosamine => UDP-N-acetylmuramate. UDP-N-acetylmuramate + NAD+ <=> UDP-N-acetyl-3-(1-carboxyvinyl)-D-glucosamine + NADH + H+ (R03191, EC 1.3.1.98). Catalysed by UDP-N-acetylmuramate dehydrogenase: murB (PSTAA_2753). Alternatively: UDP-N-acetylmuramate + NADP+ <=> UDP-N-acetyl-3-(1-carboxyvinyl)-D-glucosamine + NADPH + H+ (R03192, EC 1.3.1.98). Catalysed by UDP-N-acetylmuramate dehydrogenase: murB.

## UDP-MurNAc biosynthesis, anhMurNAc => UDP-MurNAc (module M00996, complete in this genome)
(1) 1,6-Anhydro-N-acetyl-beta-muramate => N-Acetylmuramic acid 6-phosphate. ATP + 1,6-Anhydro-N-acetyl-beta-muramate + H2O <=> ADP + N-Acetylmuramic acid 6-phosphate (R12755, EC 2.7.1.170). Catalysed by anhydro-N-acetylmuramic acid kinase: anmK (PSTAA_0696).
(2) N-Acetylmuramic acid 6-phosphate => N-Acetylmuramate. N-Acetylmuramic acid 6-phosphate + H2O <=> N-Acetylmuramate + Orthophosphate (R11785, EC 3.1.3.105). Catalysed by N-acetyl-D-muramate 6-phosphate phosphatase: gph-2 (PSTAA_2350).
(3) N-Acetylmuramate => N-Acetylmuramic acid alpha-1-phosphate. N-Acetylmuramate + ATP <=> N-Acetylmuramic acid alpha-1-phosphate + ADP (R11024, EC 2.7.1.221). Catalysed by N-acetylmuramate 1-kinase: PSTAA_0668.
(4) N-Acetylmuramic acid alpha-1-phosphate => UDP-N-acetylmuramate. N-Acetylmuramic acid alpha-1-phosphate + UTP <=> UDP-N-acetylmuramate + Diphosphate (R11025, EC 2.7.7.99). Catalysed by N-acetyl-alpha-D-muramate 1-phosphate uridylyltransferase: PSTAA_0669.

## UDP-Glc biosynthesis, Glc => UDP-Glc (module M00549, complete in this genome)
(1) alpha-D-Glucose => alpha-D-Glucose 6-phosphate. ATP + alpha-D-Glucose <=> ADP + alpha-D-Glucose 6-phosphate (R01786, EC 2.7.1.2). Catalysed by glucokinase: glk-2 (PSTAA_3595), glk-1 (PSTAA_2551).
(2) alpha-D-Glucose 6-phosphate <=> D-Glucose 1-phosphate. D-Glucose 1-phosphate <=> alpha-D-Glucose 6-phosphate (R00959, EC 5.4.2.2). Catalysed by phosphoglucomutase: pgm (PSTAA_4304); phosphomannomutase / phosphoglucomutase: PSTAA_0523.
(3) D-Glucose 1-phosphate <=> UDP-glucose. UTP + D-Glucose 1-phosphate <=> Diphosphate + UDP-glucose (R00289, EC 2.7.7.9). Catalysed by UTP--glucose-1-phosphate uridylyltransferase: galU (PSTAA_2143).

## GDP-Man biosynthesis, Fru-6P => GDP-Man (module M01000, complete in this genome)
(1) D-Fructose 6-phosphate <=> D-Mannose 6-phosphate. D-Mannose 6-phosphate <=> D-Fructose 6-phosphate (R00772, EC 5.3.1.8). Catalysed by mannose-1-phosphate guanylyltransferase / mannose-6-phosphate isomerase: algA (PSTAA_1128).
(2) D-Mannose 6-phosphate <=> D-Mannose 1-phosphate (R01818, EC 5.4.2.8). Catalysed by phosphomannomutase / phosphoglucomutase: PSTAA_0523.
(3) D-Mannose 1-phosphate <=> GDP-mannose. GTP + D-Mannose 1-phosphate <=> Diphosphate + GDP-mannose (R00885, EC 2.7.7.13). Catalysed by mannose-1-phosphate guanylyltransferase / mannose-6-phosphate isomerase: algA.

## UDP-Galf biosynthesis, UDP-Glc => UDP-Galf (module M01004, complete in this genome)
(1) UDP-glucose <=> UDP-alpha-D-galactose (R00291, EC 5.1.3.2). Catalysed by UDP-glucose 4-epimerase: galE (PSTAA_3057), PSTAA_0755.
(2) UDP-alpha-D-galactose <=> UDP-alpha-D-galactofuranose (R00505, EC 5.4.99.9). Catalysed by UDP-galactopyranose mutase: glf (PSTAA_3055).

## Further reactions
* N-Acetyl-D-glucosamine => N-Acetyl-alpha-D-glucosamine 1-phosphate. N-Acetyl-D-glucosamine + ATP <=> N-Acetyl-alpha-D-glucosamine 1-phosphate + ADP (R08968, EC 2.7.1.162, 2.7.1.-). Catalysed by N-acetylmuramate 1-kinase: PSTAA_0668.
* Chitobiose => N-Acetyl-D-glucosamine. Chitobiose + H2O <=> 2 N-Acetyl-D-glucosamine (R00022, EC 3.2.1.52). Catalysed by beta-N-acetylhexosaminidase: nagZ (PSTAA_1751).
* alpha-D-Glucose 6-phosphate <=> beta-D-Fructose 6-phosphate (R02740, EC 5.3.1.9). Catalysed by glucose-6-phosphate isomerase: pgi (PSTAA_3462).
* alpha-D-Glucose 6-phosphate <=> D-Fructose 6-phosphate (R13199, EC 5.3.1.9). Catalysed by glucose-6-phosphate isomerase: pgi.
* UDP-L-arabinose <=> UDP-L-arabinofuranose (R09009, EC 5.4.99.9). Catalysed by UDP-galactopyranose mutase: glf.
* D-Fructose => D-Fructose 6-phosphate. ATP + D-Fructose <=> ADP + D-Fructose 6-phosphate (R00760, EC 2.7.1.4). Catalysed by fructokinase: mtlZ (PSTAA_2218).

## Other genes on the map
* PSTAA_0600: CDP-6-deoxy-delta-3,4-glucoseen reductase [K00523; EC 1.17.1.1]

## Modules complete in this genome
* UDP-Glc biosynthesis, Glc => UDP-Glc (M00549)
* UDP-GlcNAc biosynthesis, prokaryotes, Fru-6P => UDP-GlcNAc (M00909)
* UDP-MurNAc biosynthesis, Fru-6P => UDP-MurNAc (M00995)
* UDP-MurNAc biosynthesis, anhMurNAc => UDP-MurNAc (M00996)
* UDP-Galf biosynthesis, UDP-Glc => UDP-Galf (M01004)
* GDP-Man biosynthesis, Fru-6P => GDP-Man (M01000)
